One subsystem of SRR9275402.asm1 (Gibbons-Lab/2021_microbiome_course_data), a genome-scale metabolic model of an organism or community that the file does not name: 3 reactions and 2 genes.
The model file names no subsystems; reactions are grouped by the subsystem or pathway that their identifiers have in BiGG, VMH, KEGG or MetaCyc, so a group may be only a fragment of its pathway.

1. Amidase, EC 3.5.1.4
   Acetamide + H2O -> Acetate + Ammonium  (cytosol)
   Genes: k141_250_84

2. Choline dehydrogenase, EC 1.1.1.1
   Choline + NAD+ -> Betaine aldehyde + H+ + NADH  (cytosol)
   Genes: k141_166_69

3. NH4OH dissociation
   H+ + Ammonium hydroxide <-> H2O + Ammonium  (cytosol)

Subsystem: Other Amino Acid Metabolism